One subsystem of 167 (SBRG/bigg_models), a genome-scale metabolic model of an organism or community that the file does not name: 22 reactions and 32 genes.

- D-Glycerate 2-phosphate ⇌ Phosphoenolpyruvate + H2O in the cytosol. Enolase (EC 4.2.1.11), encoded by UMNK88_3462.
- ADP + H+ + Phosphoenolpyruvate → Pyruvate + ATP in the cytosol. Pyruvate kinase (EC 2.7.1.40), encoded by UMNK88_2326 or UMNK88_2139.
- CoA + NAD+ + Pyruvate → NADH + CO2 + Acetyl-CoA in the cytosol. Pyruvate dehydrogenase (EC 1.2.1, 1.2.1.51, 1.2.4.1), encoded by UMNK88_112 and UMNK88_113 and UMNK88_114.
- H2O + ATP + Pyruvate → Phosphate + AMP + 2 H+ + Phosphoenolpyruvate in the cytosol. Phosphoenolpyruvate synthase (EC 2.7.9.2), encoded by UMNK88_2165.
- H2O + D-Glucose 1-phosphate → Phosphate + D-Glucose in the periplasm. Glucose-1-phosphatase (EC 3.1.3.10), encoded by UMNK88_1157.
- D-Glycerate 2-phosphate ⇌ 3-Phospho-D-glycerate in the cytosol. Phosphoglycerate mutase (EC 5.4.2.1, 5.4.2.11, 5.4.2.12), encoded by UMNK88_4399 or UMNK88_5315 or UMNK88_793.
- ATP + 3-Phospho-D-glycerate ⇌ ADP + 3-Phospho-D-glyceroyl phosphate in the cytosol. Phosphoglycerate kinase (EC 2.7.2.3), encoded by UMNK88_3622.
- Glyceraldehyde 3-phosphate + Phosphate + NAD+ ⇌ NADH + 3-Phospho-D-glyceroyl phosphate + H+ in the cytosol. Glyceraldehyde-3-phosphate dehydrogenase (EC 1.2.1.12, 1.2.1.59), encoded by UMNK88_2244.
- D-Fructose 6-phosphate ⇌ Glyceraldehyde 3-phosphate + Dihydroxyacetone in the cytosol. Fructose 6-phosphate aldolase (EC 4.1.2), encoded by UMNK88_865 or UMNK88_4785.
- D-Fructose 1,6-bisphosphate ⇌ Glyceraldehyde 3-phosphate + Dihydroxyacetone phosphate in the cytosol. Fructose-bisphosphate aldolase (EC 4.1.2.13), encoded by UMNK88_2640 or UMNK88_2238 or UMNK88_3621.
- Dihydroxyacetone phosphate ⇌ Glyceraldehyde 3-phosphate in the cytosol. Triose-phosphate isomerase (EC 5.3.1.1), encoded by UMNK88_4756.
- D-Fructose 1,6-bisphosphate + H2O → D-Fructose 6-phosphate + Phosphate in the cytosol. Fructose-bisphosphatase (EC 3.1.3.11), encoded by UMNK88_4762 or UMNK88_5178 or UMNK88_3626.
- D-Fructose 6-phosphate + ATP → ADP + D-Fructose 1,6-bisphosphate + H+ in the cytosol. Phosphofructokinase (EC 2.7.1.11), encoded by UMNK88_4753 or UMNK88_2187.
- D-Glucose 6-phosphate ⇌ D-Fructose 6-phosphate in the cytosol. Glucose-6-phosphate isomerase (EC 5.3.1.9), encoded by UMNK88_4877.
- H2O + D-Glucose 6-phosphate → D-Glucose + Phosphate in the cytosol. Glucose-6-phosphate phosphatase (EC 3.1.3.58, 3.1.3.9), encoded by UMNK88_862.
- D-Glucose + ATP → ADP + H+ + D-Glucose 6-phosphate in the cytosol. Hexokinase (D-glucose:ATP) (EC 2.7.1.1, 2.7.1.2), encoded by UMNK88_2988.
- Glycogen → branching glycogen in the cytosol. 1,4-alpha-glucan branching enzyme (glycogen -> bglycogen) (EC 2.4.1.18), encoded by UMNK88_4202.
- branching glycogen + Phosphate → D-Glucose 1-phosphate in the cytosol. Glycogen phosphorylase (EC 2.4.1.1), encoded by UMNK88_4185.
- H+ + D-Glucose 1-phosphate + ATP → Diphosphate + ADPglucose in the cytosol. Glucose-1-phosphate adenylyltransferase (EC 2.7.7.27), encoded by UMNK88_4200.
- ADPglucose → Glycogen + ADP + H+ in the cytosol. Glycogen synthase (ADPGlc) (EC 2.4.1.21), encoded by UMNK88_4199.
- Phosphate + Glycogen → D-Glucose 1-phosphate in the cytosol. Glycogen phosphorylase, encoded by UMNK88_4185.
- branching glycogen → Glycogen in the cytosol. Glycogen debranching enzyme (bglycogen -> glycogen) (EC 2.4.1.18), encoded by UMNK88_4201.

Subsystem: Glycolysis/Gluconeogenesis